biotin-carboxyl carrier protein assembly in Lactiplantibacillus plantarum WCFS1
Subsystem of LPL_RA7 (Devlin-Moyer/macaw), a genome-scale metabolic model of Lactiplantibacillus plantarum WCFS1. It holds 3 reactions and 7 genes.

1. biotin-[acetyl-CoA-carboxylase] ligase;biotin--[acetyl-CoA carboxylase] synthetase (BIOTINLIG-RXN), EC 6.3.4.15
   ATP + 3-methylcrotonoyl-CoA-carboxylase-lysine + biotin -> AMP + BCCP-biotin-L-lysine + diphosphate + H+  (system)
   Genes: lp_0337 or lp_0854

2. acetyl/propionyl-coa carboxylase alpha chain;acetyl-CoA carboxylase;acetyl CoA carboxytransferase;acetyl-CoA carboxyltransferase;Biotin carboxylase;acetyl-CoA carboxytransferase (RXN0-5055)
   acetyl-CoA + a [BCCP dimer]-N6-carboxybiotinyl-L-lysine -> malonyl-CoA + a [BCCP dimer]-N6-biotinyl-L-lysine  (system)
   Genes: lp_0591 or lp_0592 or lp_1679 or lp_1680

3. biotin carboxylase;Biotin carboxylase (BIOTIN-CARBOXYL-RXN), EC 6.3.4.14
   ATP + hydrogencarbonate + a [BCCP dimer]-N6-biotinyl-L-lysine -> ADP + H+ + phosphate + a [BCCP dimer]-N6-carboxybiotinyl-L-lysine  (system)
   Genes: lp_1678